Biosynthesis of secondary metabolites - Mycobacterium tuberculosis EAI5/NITR206 (part 2 of 3)
KEGG pathway mtue01110
Organism: Mycobacterium tuberculosis EAI5/NITR206 (Prokaryotes > Bacteria > Actinomycetota > Mycobacterium)
Projected from a reference pathway through KEGG orthologs, so not all of it need apply to this organism.

Tryptophan biosynthesis, chorismate => tryptophan (module M00023, partly present):
Step 3: N-(5-Phospho-D-ribosyl)anthranilate <=> 1-(2-Carboxyphenylamino)-1-deoxy-D-ribulose 5-phosphate (R03509, EC 5.3.1.24). Catalysed by phosphoribosyl isomerase A: J114_08575.
Step 4: 1-(2-Carboxyphenylamino)-1-deoxy-D-ribulose 5-phosphate <=> Indoleglycerol phosphate. 1-(2-Carboxyphenylamino)-1-deoxy-D-ribulose 5-phosphate <=> Indoleglycerol phosphate + CO2 + H2O (R03508, EC 4.1.1.48). Catalysed by indole-3-glycerol phosphate synthase: trpC (J114_08615).
Step 5: Indoleglycerol phosphate <=> L-Tryptophan. L-Serine + Indoleglycerol phosphate <=> L-Tryptophan + D-Glyceraldehyde 3-phosphate + H2O (R02722, EC 4.2.1.20). Catalysed by tryptophan synthase alpha chain: trpA (J114_08625); tryptophan synthase beta chain: J114_08620.

Trehalose biosynthesis, D-glucose-1P => trehalose (module M00565, partly present):
Step 1: D-Glucose 1-phosphate <=> ADP-glucose. ATP + D-Glucose 1-phosphate <=> Diphosphate + ADP-glucose (R00948, EC 2.7.7.27). Catalysed by glucose-1-phosphate adenylyltransferase: glgC (J114_06540).
Step 2: ADP-glucose <=> Amylose. Reaction R02421. No gene is listed for this step.
Step 3: Amylose <=> Starch (R02110, EC 2.4.1.18). Catalysed by 1,4-alpha-glucan branching enzyme: J114_07135; 1,4-alpha-glucan branching enzyme: J114_16200.
Step 4: Starch <=> Maltodextrin. Starch + n H2O <=> (n+1) Maltodextrin (R11261, EC 3.2.1.68). Catalysed by isoamylase: J114_08395.
Step 5: Maltodextrin <=> 1-alpha-D-[(1->4)-alpha-D-Glucosyl](n-1)-alpha-D-glucopyranoside (R01824, EC 5.4.99.15). Catalysed by (1->4)-alpha-D-glucan 1-alpha-D-glucosylmutase: J114_08390.
Step 6: 1-alpha-D-[(1->4)-alpha-D-Glucosyl](n-1)-alpha-D-glucopyranoside <=> alpha,alpha-Trehalose. 1-alpha-D-[(1->4)-alpha-D-Glucosyl](n-1)-alpha-D-glucopyranoside + H2O <=> alpha,alpha-Trehalose + Maltodextrin (R11256, EC 3.2.1.141). Catalysed by maltooligosyltrehalose trehalohydrolase: J114_08385.

Phenylalanine biosynthesis, chorismate => phenylpyruvate => phenylalanine (module M00024, partly present):
Step 1: Chorismate <=> Prephenate (R01715, EC 5.4.99.5). Catalysed by chorismate mutase: J114_05085, J114_10045.
Step 2: Prephenate <=> Phenylpyruvate. Prephenate <=> Phenylpyruvate + H2O + CO2 (R01373, EC 4.2.1.51). Catalysed by prephenate dehydratase: J114_20505.
Step 3: Phenylpyruvate <=> L-Phenylalanine. L-Phenylalanine + 2-Oxoglutarate <=> Phenylpyruvate + L-Glutamate (R00694, EC 2.6.1.9). Catalysed by histidinol-phosphate aminotransferase: J114_08560, J114_11950.

Further reactions:
  Obtusifoliol <=> 4alpha-Methyl-5alpha-ergosta-8,14,24(28)-trien-3beta-ol. Obtusifoliol + 3 [Reduced NADPH---hemoprotein reductase] + 3 Oxygen <=> 4alpha-Methyl-5alpha-ergosta-8,14,24(28)-trien-3beta-ol + Formate + 3 [Oxidized NADPH---hemoprotein reductase] + 4 H2O (R05731, EC 1.14.14.154). Catalysed by sterol 14alpha-demethylase: J114_04080.
  Lanosterol <=> 4,4-Dimethyl-5alpha-cholesta-8,14,24-trien-3beta-ol. Lanosterol + 3 [Reduced NADPH---hemoprotein reductase] + 3 Oxygen <=> 4,4-Dimethyl-5alpha-cholesta-8,14,24-trien-3beta-ol + Formate + 3 [Oxidized NADPH---hemoprotein reductase] + 4 H2O (R05640, EC 1.14.14.154). Catalysed by sterol 14alpha-demethylase: J114_04080.
  3-Oxo-OPC8-CoA <=> OPC6-CoA. OPC6-CoA + Acetyl-CoA <=> CoA + 3-Oxo-OPC8-CoA (R07891, EC 2.3.1.16). Catalysed by acetyl-CoA acyltransferase: J114_18965, J114_19020, J114_14880.
  3-Oxo-OPC6-CoA <=> OPC4-CoA. OPC4-CoA + Acetyl-CoA <=> CoA + 3-Oxo-OPC6-CoA (R07895, EC 2.3.1.16). Catalysed by acetyl-CoA acyltransferase: J114_18965, J114_19020, J114_14880.
  3-Oxo-OPC4-CoA <=> (+)-7-Isojasmonic acid CoA. (+)-7-Isojasmonic acid CoA + Acetyl-CoA <=> CoA + 3-Oxo-OPC4-CoA (R07899, EC 2.3.1.16). Catalysed by acetyl-CoA acyltransferase: J114_18965, J114_19020, J114_14880.
  Geranylgeranyl diphosphate <=> Prephytoene diphosphate. 2 Geranylgeranyl diphosphate <=> Diphosphate + Prephytoene diphosphate (R02065, EC 2.5.1.32). Catalysed by 15-cis-phytoene synthase: J114_18200.
  Prephytoene diphosphate <=> 15-cis-Phytoene. Prephytoene diphosphate <=> Diphosphate + 15-cis-Phytoene (R04218, EC 2.5.1.32). Catalysed by 15-cis-phytoene synthase: J114_18200.
  Acetyl-CoA <=> Acetoacetyl-CoA. 2 Acetyl-CoA <=> CoA + Acetoacetyl-CoA (R00238, EC 2.3.1.16, 2.3.1.9). Catalysed by acetyl-CoA C-acetyltransferase: J114_01330, J114_05800, J114_07120, J114_09950, J114_18835, J114_18965, J114_19020; acetyl-CoA acyltransferase: J114_18965, J114_19020, J114_14880.
  Glycolate + Oxygen <=> Glyoxylate + Hydrogen peroxide (R00475, EC 1.1.3.15). Catalysed by glycolate dehydrogenase FAD-linked subunit: J114_06775, J114_12210.
  Glycine <=> L-Serine. 5,10-Methylenetetrahydrofolate + Glycine + H2O <=> Tetrahydrofolate + L-Serine (R00945, EC 2.1.2.1). Catalysed by glycine hydroxymethyltransferase: glyA (J114_00385), glyA (J114_05910).
  Glycine <=> Ammonia. Glycine + Tetrahydrofolate + NAD+ <=> 5,10-Methylenetetrahydrofolate + Ammonia + CO2 + NADH + H+ (R01221, EC 1.4.1.27). Catalysed by glycine cleavage system P protein (glycine dehydrogenase): J114_09770; dihydrolipoyl dehydrogenase: J114_02460; glycine cleavage system T protein (aminomethyltransferase): gcvT (J114_11840); glycine cleavage system H protein: J114_09745.
  Chorismate <=> 4-Hydroxybenzoate. 4-Hydroxybenzoate + Pyruvate <=> Chorismate (R01302, EC 4.1.3.40). Catalysed by chorismate lyase: J114_15750.
  2-Methoxy-6-all-trans-polyprenyl-1,4-benzoquinol <=> 5-Methoxy-2-methyl-3-(all-trans-polyprenyl)benzene-1,4-diol. S-Adenosyl-L-methionine + 2-Methoxy-6-all-trans-polyprenyl-1,4-benzoquinol <=> S-Adenosyl-L-homocysteine + 5-Methoxy-2-methyl-3-(all-trans-polyprenyl)benzene-1,4-diol (R09737, EC 2.1.1.201). Catalysed by demethylmenaquinone methyltransferase / 2-methoxy-6-polyprenyl-1,4-benzoquinol methylase: ubiE.
  D-Fructose 6-phosphate <=> D-Mannose 6-phosphate. D-Mannose 6-phosphate <=> D-Fructose 6-phosphate (R00772, EC 5.3.1.8). Catalysed by mannose-6-phosphate isomerase: J114_17450.
  D-Mannose 6-phosphate <=> D-Mannose 1-phosphate (R01818, EC 5.4.2.8). Catalysed by phosphomannomutase: manB (J114_17460), J114_17735.
  D-Mannose 1-phosphate <=> GDP-mannose. GTP + D-Mannose 1-phosphate <=> Diphosphate + GDP-mannose (R00885, EC 2.7.7.13). Catalysed by mannose-1-phosphate guanylyltransferase: J114_17505.
  Anthraniloyl-CoA <=> 2-Methylquinolin-4-ol. Anthraniloyl-CoA + 2 Malonyl-CoA <=> 2-Methylquinolin-4-ol + 3 CO2 + 3 CoA (R12049, EC 2.3.1.-). Catalysed by acyl carrier protein: J114_07225, acpP (J114_12030).
  Indoleglycerol phosphate <=> Indole. Indoleglycerol phosphate <=> Indole + D-Glyceraldehyde 3-phosphate (R02340, EC 4.2.1.20). Catalysed by tryptophan synthase alpha chain: trpA; tryptophan synthase beta chain: J114_08620.
  L-Methionine <=> S-Adenosyl-L-methionine. Orthophosphate + Diphosphate + S-Adenosyl-L-methionine <=> ATP + L-Methionine + H2O (R00177, EC 2.5.1.6). Catalysed by S-adenosylmethionine synthetase: J114_07470.
  L-4-Hydroxyphenylglycine + L-Arginine + L-Serine <=> Nocardicin G. 5 ATP + 3 L-4-Hydroxyphenylglycine + L-Arginine + L-Serine + H2O <=> 5 AMP + 5 Diphosphate + Nocardicin G + L-4-Hydroxyphenylglycyl-L-arginine (R10880). Catalysed by MbtH protein: J114_12730.
  Fe-coproporphyrin III <=> Heme. Fe-coproporphyrin III + 2 Hydrogen peroxide <=> Heme + 2 CO2 + 4 H2O (R11522, EC 1.3.98.5). Catalysed by hydrogen peroxide-dependent heme synthase: J114_14285.
  L-Arogenate <=> L-Phenylalanine. L-Arogenate <=> L-Phenylalanine + H2O + CO2 (R00691, EC 4.2.1.51). Catalysed by prephenate dehydratase: J114_20505.
  Lanosterol <=> 4,4-Dimethyl-5alpha-cholesta-8,14,24-trien-3beta-ol. Lanosterol + 6 Reduced ferredoxin + 6 H+ + 3 Oxygen <=> 4,4-Dimethyl-5alpha-cholesta-8,14,24-trien-3beta-ol + Formate + 6 Oxidized ferredoxin + 4 H2O (R12323, EC 1.14.15.36). Catalysed by sterol 14alpha-demethylase: J114_04080.
  Acyl-carrier protein + Malonyl-CoA <=> Malonyl-[acyl-carrier protein]. Malonyl-CoA + Acyl-carrier protein <=> CoA + Malonyl-[acyl-carrier protein] (R01626, EC 2.3.1.39). Catalysed by [acyl-carrier-protein] S-malonyltransferase: J114_03470, J114_12025.
  Links Long-chain acyl-[acyl-carrier protein] + Malonyl-[acyl-carrier protein] and Acyl-carrier protein + Long-chain 3-oxoacyl-[acyl-carrier protein]. Long-chain acyl-[acyl-carrier protein] + Malonyl-[acyl-carrier protein] <=> Long-chain 3-oxoacyl-[acyl-carrier protein] + CO2 + Acyl-carrier protein (R13258, EC 2.3.1.293). Catalysed by meromycolic acid 3-oxoacyl-[acyl-carrier protein] synthase I: J114_12035.
  Links Very-long-chain acyl-[acyl-carrier protein] + Malonyl-[acyl-carrier protein] and Acyl-carrier protein + Very-long-chain 3-oxoacyl-[acyl-carrier protein]. Very-long-chain acyl-[acyl-carrier protein] + Malonyl-[acyl-carrier protein] <=> Very-long-chain 3-oxoacyl-[acyl-carrier protein] + CO2 + Acyl-carrier protein (R13262, EC 2.3.1.293). Catalysed by meromycolic acid 3-oxoacyl-[acyl-carrier protein] synthase I: J114_12035.
  Ultra-long-chain mono-unsaturated acyl-[acyl-carrier protein] + Malonyl-[acyl-carrier protein] <=> Ultra-long-chain mono-unsaturated 3-oxo-fatty acyl-[acyl-carrier protein]. Ultra-long-chain mono-unsaturated acyl-[acyl-carrier protein] + Malonyl-[acyl-carrier protein] <=> Ultra-long-chain mono-unsaturated 3-oxo-fatty acyl-[acyl-carrier protein] + CO2 + Acyl-carrier protein (R13266, EC 2.3.1.293). Catalysed by meromycolic acid 3-oxoacyl-[acyl-carrier protein] synthase I: J114_12035.
  Ultra-long-chain mono-unsaturated 3-oxo-fatty acyl-[acyl-carrier protein] <=> Ultra-long-chain mono-unsaturated (3R)-3-hydroxyacyl-[acyl-carrier protein]. Ultra-long-chain mono-unsaturated (3R)-3-hydroxyacyl-[acyl-carrier protein] + NADP+ <=> Ultra-long-chain mono-unsaturated 3-oxo-fatty acyl-[acyl-carrier protein] + NADPH + H+ (R13267, EC 1.1.1.-). Catalysed by meromycolic acid 3-oxoacyl-[acyl-carrier protein] reductase: J114_07975.
  Ultra-long-chain mono-unsaturated (3R)-3-hydroxyacyl-[acyl-carrier protein] <=> Ultra-long-chain mono-unsaturated trans-2-enoyl-[acyl-carrier protein]. Ultra-long-chain mono-unsaturated (3R)-3-hydroxyacyl-[acyl-carrier protein] <=> Ultra-long-chain mono-unsaturated trans-2-enoyl-[acyl-carrier protein] + H2O (R13268, EC 4.2.1.-). Catalysed by meromycolic acid (3R)-3-hydroxyacyl-[acyl-carrier protein] dehydratase HadA: J114_03400; meromycolic acid (3R)-3-hydroxyacyl-[acyl-carrier protein] dehydratase HadB: J114_03405.
  Ultra-long-chain mono-unsaturated trans-2-enoyl-[acyl-carrier protein] <=> Ultra-long-chain mono-unsaturated acyl-[acyl-carrier protein]. Ultra-long-chain mono-unsaturated acyl-[acyl-carrier protein] + NAD+ <=> Ultra-long-chain mono-unsaturated trans-2-enoyl-[acyl-carrier protein] + NADH + H+ (R13269, EC 1.3.1.118). Catalysed by meromycolic acid enoyl-[acyl-carrier protein] reductase: J114_07980.
  Ultra-long-chain di-unsaturated acyl-[acyl-carrier protein] + Malonyl-[acyl-carrier protein] <=> Ultra-long-chain di-unsaturated 3-oxo-fatty acyl-[acyl-carrier protein]. Ultra-long-chain di-unsaturated acyl-[acyl-carrier protein] + Malonyl-[acyl-carrier protein] <=> Ultra-long-chain di-unsaturated 3-oxo-fatty acyl-[acyl-carrier protein] + CO2 + Acyl-carrier protein (R13270, EC 2.3.1.294). Catalysed by meromycolic acid 3-oxoacyl-[acyl-carrier protein] synthase II: J114_12040.
  Ultra-long-chain di-unsaturated 3-oxo-fatty acyl-[acyl-carrier protein] <=> Ultra-long-chain di-unsaturated (3R)-3-hydroxyacyl-[acyl-carrier protein]. Ultra-long-chain di-unsaturated (3R)-3-hydroxyacyl-[acyl-carrier protein] + NADP+ <=> Ultra-long-chain di-unsaturated 3-oxo-fatty acyl-[acyl-carrier protein] + NADPH + H+ (R13271, EC 1.1.1.-). Catalysed by meromycolic acid 3-oxoacyl-[acyl-carrier protein] reductase: J114_07975.
  Ultra-long-chain di-unsaturated (3R)-3-hydroxyacyl-[acyl-carrier protein] <=> Ultra-long-chain di-unsaturated trans-2-enoyl-[acyl-carrier protein]. Ultra-long-chain di-unsaturated (3R)-3-hydroxyacyl-[acyl-carrier protein] <=> Ultra-long-chain di-unsaturated trans-2-enoyl-[acyl-carrier protein] + H2O (R13272, EC 4.2.1.-). Catalysed by meromycolic acid (3R)-3-hydroxyacyl-[acyl-carrier protein] dehydratase HadB: J114_03405; meromycolic acid (3R)-3-hydroxyacyl-[acyl-carrier protein] dehydratase HadC: J114_03410; meromycolic acid (3R)-3-hydroxyacyl-[acyl-carrier protein] dehydratase HadD: J114_02695.
  Ultra-long-chain di-unsaturated trans-2-enoyl-[acyl-carrier protein] <=> Ultra-long-chain di-unsaturated acyl-[acyl-carrier protein]. Ultra-long-chain di-unsaturated acyl-[acyl-carrier protein] + NAD+ <=> Ultra-long-chain di-unsaturated trans-2-enoyl-[acyl-carrier protein] + NADH + H+ (R13273, EC 1.3.1.118). Catalysed by meromycolic acid enoyl-[acyl-carrier protein] reductase: J114_07980.
  Acetyl-CoA <=> Malonyl-CoA. ATP + Acetyl-CoA + HCO3- <=> ADP + Orthophosphate + Malonyl-CoA (R00742, EC 6.4.1.2). Catalysed by acetyl-CoA carboxylase biotin carboxyl carrier protein: J114_17250; acetyl-CoA/propionyl-CoA/long-chain acyl-CoA carboxylase, biotin carboxylase, biotin carboxyl carrier protein: J114_17615.
  Acetaldehyde <=> Acetate. Acetaldehyde + NAD+ + H2O <=> Acetate + NADH + H+ (R00710, EC 1.2.1.3). Catalysed by aldehyde dehydrogenase (NAD+): J114_00810, J114_01225, J114_04100.
  Acetate <=> Acetyl-CoA. ATP + Acetate + CoA <=> AMP + Diphosphate + Acetyl-CoA (R00235, EC 6.2.1.1). Catalysed by acetyl-CoA synthetase: J114_19590.
  Propanoyl-CoA + Acetyl-CoA <=> 2-Methylacetoacetyl-CoA. Propanoyl-CoA + Acetyl-CoA <=> CoA + 2-Methylacetoacetyl-CoA (R00927, EC 2.3.1.16). Catalysed by acetyl-CoA acyltransferase: J114_18965, J114_19020, J114_14880.
  cis-beta-D-Glucosyl-2-hydroxycinnamate <=> cis-2-Hydroxycinnamate. cis-beta-D-Glucosyl-2-hydroxycinnamate + H2O <=> cis-2-Hydroxycinnamate + D-Glucose (R04998, EC 3.2.1.21). Catalysed by beta-glucosidase: J114_01025.
  Acetaldehyde <=> Acetate. Acetaldehyde + NADP+ + H2O <=> Acetate + NADPH + H+ (R00711, EC 1.2.1.-). Catalysed by aldehyde dehydrogenase: J114_02440.
  Malonyl-CoA <=> Dodecanoyl-[acyl-carrier protein]. Malonyl-CoA + Acetyl-CoA <=> Dodecanoyl-[acyl-carrier protein] (R11671). Catalysed by 3-oxoacyl-[acyl-carrier protein] reductase: fabG (J114_01325), fabG (J114_07255), J114_19035; [acyl-carrier-protein] S-malonyltransferase: J114_03470, J114_12025.
  Pyruvate <=> Phosphoenolpyruvate. ATP + Pyruvate <=> ADP + Phosphoenolpyruvate (R00200, EC 2.7.1.40). Catalysed by pyruvate kinase: J114_08645.
  Pyruvate <=> Acetyl-CoA. Pyruvate + CoA + NAD+ <=> Acetyl-CoA + CO2 + NADH + H+ (R00209, EC 1.2.1.104). Catalysed by pyruvate dehydrogenase E1 component: aceE (J114_12015); dihydrolipoyl dehydrogenase: J114_02460; pyruvate dehydrogenase E2 component (dihydrolipoyllysine-residue acetyltransferase): J114_11860.
  Pyruvate <=> Acetyl-CoA. 2 Reduced ferredoxin + Acetyl-CoA + CO2 + 2 H+ <=> 2 Oxidized ferredoxin + Pyruvate + CoA (R01196, EC 1.2.7.11). Catalysed by 2-oxoglutarate/2-oxoacid ferredoxin oxidoreductase subunit alpha: J114_13150; 2-oxoglutarate/2-oxoacid ferredoxin oxidoreductase subunit beta: J114_13145.
  Oxaloacetate <=> Phosphoenolpyruvate. GTP + Oxaloacetate <=> GDP + Phosphoenolpyruvate + CO2 (R00431, EC 4.1.1.32). Catalysed by phosphoenolpyruvate carboxykinase (GTP): J114_01160.
  Oxaloacetate <=> Phosphoenolpyruvate. ITP + Oxaloacetate <=> IDP + Phosphoenolpyruvate + CO2 (R00726, EC 4.1.1.32). Catalysed by phosphoenolpyruvate carboxykinase (GTP): J114_01160.
  Sinapyl alcohol <=> Syringyl lignin (R03919, EC 1.11.1.21). Catalysed by catalase-peroxidase: J114_10175.
  Dopamine <=> 3,4-Dihydroxyphenylacetaldehyde. Dopamine + H2O + Oxygen <=> 3,4-Dihydroxyphenylacetaldehyde + Ammonia + Hydrogen peroxide (R04300, EC 1.4.3.4). Catalysed by monoamine oxidase: J114_16965.
  L-Tyrosine <=> 3-(4-Hydroxyphenyl)pyruvate. L-Tyrosine + 2-Oxoglutarate <=> 3-(4-Hydroxyphenyl)pyruvate + L-Glutamate (R00734, EC 2.6.1.9). Catalysed by histidinol-phosphate aminotransferase: J114_08560, J114_11950.
  Coniferyl alcohol <=> Guaiacyl lignin (R02596, EC 1.11.1.21). Catalysed by catalase-peroxidase: J114_10175.
  4-Coumaryl alcohol <=> p-Hydroxyphenyl lignin (R04007, EC 1.11.1.21). Catalysed by catalase-peroxidase: J114_10175.
  Isopentenyl diphosphate + Geranyl diphosphate <=> 2-cis,6-trans-Farnesyl diphosphate. Geranyl diphosphate + Isopentenyl diphosphate <=> 2-cis,6-trans-Farnesyl diphosphate + Diphosphate (R08528, EC 2.5.1.68). Catalysed by short-chain Z-isoprenyl diphosphate synthase: J114_05860.
  2-cis,6-trans-Farnesyl diphosphate <=> trans,octacis-Decaprenyl diphosphate. 2-cis,6-trans-Farnesyl diphosphate + 7 Isopentenyl diphosphate <=> trans,octacis-Decaprenyl diphosphate + 7 Diphosphate (R09244, EC 2.5.1.86). Catalysed by trans,polycis-decaprenyl diphosphate synthase: J114_12645.
  Dimethylallyl diphosphate <=> tRNA containing 6-isopentenyladenosine. Dimethylallyl diphosphate + tRNA adenine <=> Diphosphate + tRNA containing 6-isopentenyladenosine (R01122, EC 2.5.1.75). Catalysed by tRNA dimethylallyltransferase: miaA (J114_14550).
  Dimethylallyl diphosphate <=> 1-Hydroxy-2-methyl-2-butenyl 4-diphosphate. Dimethylallyl diphosphate + 2 Oxidized ferredoxin + H2O <=> 1-Hydroxy-2-methyl-2-butenyl 4-diphosphate + 2 Reduced ferredoxin + 2 H+ (R08210, EC 1.17.7.4). Catalysed by 4-hydroxy-3-methylbut-2-en-1-yl diphosphate reductase: ispH, J114_18125.
  2,3-Dihydroxybenzoate <=> Enterochelin. 6 ATP + 3 2,3-Dihydroxybenzoate + 3 L-Serine <=> Enterochelin + 6 AMP + 6 Diphosphate (R07644, EC 6.3.2.14). Catalysed by enterobactin synthetase component D / holo-[acyl-carrier protein] synthase: J114_14905.
  Isochorismate <=> Salicylate. Isochorismate <=> Salicylate + Pyruvate (R06602, EC 4.2.99.21). Catalysed by salicylate synthetase: J114_12775.
  L-Valine <=> 3-Methyl-2-oxobutanoic acid. L-Valine + Pyruvate <=> 3-Methyl-2-oxobutanoic acid + L-Alanine (R01215, EC 2.6.1.66). Catalysed by alanine-synthesizing transaminase: J114_01815.
  2-Oxoglutarate <=> Succinyl-CoA. 2 Reduced ferredoxin + Succinyl-CoA + CO2 + 2 H+ <=> 2 Oxidized ferredoxin + 2-Oxoglutarate + CoA (R01197, EC 1.2.7.11, 1.2.7.3). Catalysed by 2-oxoglutarate/2-oxoacid ferredoxin oxidoreductase subunit alpha: J114_13150; 2-oxoglutarate/2-oxoacid ferredoxin oxidoreductase subunit beta: J114_13145.
  2-Oxoglutarate <=> Succinyl-CoA. 2-Oxoglutarate + CoA + NAD+ <=> Succinyl-CoA + CO2 + NADH + H+ (R08549, EC 1.2.1.105). Catalysed by dihydrolipoyl dehydrogenase: J114_02460; multifunctional 2-oxoglutarate metabolism enzyme: kgd (J114_06725).
  L-Glutamate <=> 2-Oxoglutarate. 2 L-Glutamate + NADP+ <=> L-Glutamine + 2-Oxoglutarate + NADPH + H+ (R00114, EC 1.4.1.13). Catalysed by glutamate synthase (NADPH) large chain: J114_20625; glutamate synthase (NADPH) small chain: gltD (J114_20620).
  L-Glutamate <=> L-Glutamyl 5-phosphate. ATP + L-Glutamate <=> ADP + L-Glutamyl 5-phosphate (R00239, EC 2.7.2.11). Catalysed by glutamate 5-kinase: J114_13080.
  L-Glutamate <=> N-Acetyl-L-glutamate. Acetyl-CoA + L-Glutamate <=> CoA + N-Acetyl-L-glutamate (R00259, EC 2.3.1.1). Catalysed by amino-acid N-acetyltransferase: J114_14660; N-acetylglutamate synthase: J114_02275.
  N-Acetyl-L-glutamate <=> N-Acetyl-L-glutamate 5-phosphate. ATP + N-Acetyl-L-glutamate <=> ADP + N-Acetyl-L-glutamate 5-phosphate (R02649, EC 2.7.2.8). Catalysed by acetylglutamate kinase: J114_08845.
  Uroporphyrinogen I <=> Coproporphyrinogen I. Uroporphyrinogen I <=> Coproporphyrinogen I + 4 CO2 (R04972, EC 4.1.1.37). Catalysed by uroporphyrinogen decarboxylase: hemE.
  Coproporphyrinogen III <=> Coproporphyrin III. Coproporphyrinogen III + 3 Oxygen <=> Coproporphyrin III + 3 Hydrogen peroxide (R04178, EC 1.3.3.15). Catalysed by protoporphyrinogen/coproporphyrinogen III oxidase: J114_14290.
  Protoporphyrin <=> Magnesium protoporphyrin. ATP + Protoporphyrin + Magnesium cation + H2O <=> ADP + Orthophosphate + Magnesium protoporphyrin + 2 H+ (R03877, EC 6.6.1.1). Catalysed by magnesium chelatase subunit D: J114_15195; magnesium chelatase subunit I: J114_05145.
  Heme <=> Heme O. Heme + H2O + trans,trans-Farnesyl diphosphate <=> Heme O + Diphosphate (R07411, EC 2.5.1.141). Catalysed by heme o synthase: J114_07795.
  Heme O <=> Heme A. Heme O + H2O + 2 Acceptor <=> Heme A + 2 Reduced acceptor (R07412, EC 1.17.99.9). Catalysed by heme a synthase: J114_07815.
  3-Phospho-D-glycerate <=> 3-Phospho-D-glyceroyl phosphate. ATP + 3-Phospho-D-glycerate <=> ADP + 3-Phospho-D-glyceroyl phosphate (R01512, EC 2.7.2.3). Catalysed by phosphoglycerate kinase: pgk (J114_07700).
  3-Phospho-D-glycerate <=> 3-Phosphonooxypyruvate. 3-Phospho-D-glycerate + NAD+ <=> 3-Phosphonooxypyruvate + NADH + H+ (R01513, EC 1.1.1.95). Catalysed by D-3-phosphoglycerate dehydrogenase / 2-oxoglutarate reductase: J114_03880, J114_16005.
  L-Serine <=> Pyruvate. L-Serine <=> Pyruvate + Ammonia (R00220, EC 4.3.1.17, 4.3.1.19). Catalysed by L-serine dehydratase: J114_00380; threonine dehydratase: J114_08370.
  L-Serine <=> O-Phospho-L-serine. O-Phospho-L-serine + H2O <=> L-Serine + Orthophosphate (R00582, EC 3.1.3.3). Catalysed by phosphoserine phosphatase: J114_16265.
  O-Phospho-L-serine <=> 3-Phosphonooxypyruvate. O-Phospho-L-serine + 2-Oxoglutarate <=> 3-Phosphonooxypyruvate + L-Glutamate (R04173, EC 2.6.1.52). Catalysed by phosphoserine aminotransferase: J114_04705.
  L-Serine <=> L-Cysteine. L-Serine + Hydrogen sulfide <=> L-Cysteine + H2O (R00891, EC 4.2.1.22). Catalysed by cystathionine beta-synthase: J114_05815.
  L-Serine <=> L-Cystathionine. L-Serine + L-Homocysteine <=> L-Cystathionine + H2O (R01290, EC 4.2.1.22). Catalysed by cystathionine beta-synthase: J114_05815.
  L-Cystathionine <=> L-Homocysteine. L-Cystathionine + H2O <=> L-Homocysteine + Ammonia + Pyruvate (R01286, EC 4.4.1.13). Catalysed by cysteine-S-conjugate beta-lyase: J114_00420, J114_12270.
  L-Homocysteine <=> L-Methionine. 5-Methyltetrahydrofolate + L-Homocysteine <=> Tetrahydrofolate + L-Methionine (R00946, EC 2.1.1.13). Catalysed by 5-methyltetrahydrofolate--homocysteine methyltransferase: J114_11380.
  2-(2'-Methylthio)ethylmalic acid <=> 3-(2'-Methylthio)ethylmalic acid (R08620, EC 4.2.1.170). Catalysed by 3-isopropylmalate/(R)-2-methylmalate dehydratase large subunit: J114_15960.
  2-Oxo-5-methylthiopentanoic acid <=> Homomethionine. 2-Oxo-5-methylthiopentanoic acid + L-Amino acid <=> Homomethionine + 2-Oxo acid (R08622, EC 2.6.1.-). Catalysed by branched-chain amino acid aminotransferase: J114_11835.
  L-Homocysteine <=> L-Methionine. 5-Methyltetrahydropteroyltri-L-glutamate + L-Homocysteine <=> Tetrahydropteroyltri-L-glutamate + L-Methionine (R04405, EC 2.1.1.14). Catalysed by 5-methyltetrahydropteroyltriglutamate--homocysteine methyltransferase: J114_06110.
  L-Homocysteine <=> L-Methionine. S-Methyl-L-methionine + L-Homocysteine <=> 2 L-Methionine (R11063, EC 2.1.1.10). Catalysed by homocysteine S-methyltransferase: mmuM (J114_13165).
  D-Glycerate <=> 2-Phospho-D-glycerate. D-Glycerate + ATP <=> 2-Phospho-D-glycerate + ADP (R08572, EC 2.7.1.165). Catalysed by glycerate 2-kinase: J114_11810.
  2-Phospho-D-glycerate <=> Phosphoenolpyruvate. 2-Phospho-D-glycerate <=> Phosphoenolpyruvate + H2O (R00658, EC 4.2.1.11). Catalysed by enolase 1/2/3: eno (J114_05500).
  2-Phospho-D-glycerate <=> 3-Phospho-D-glycerate (R01518, EC 5.4.2.11). Catalysed by 2,3-bisphosphoglycerate-dependent phosphoglycerate mutase: gpmA (J114_02605).
  Ammonia <=> L-Glutamine. L-Glutamine + H2O <=> L-Glutamate + Ammonia (R00256, EC 3.5.1.2, 6.3.5.5). Catalysed by carbamoyl-phosphate synthase large subunit: carB; carbamoyl-phosphate synthase small subunit: J114_07420; phosphoribosylformylglycinamidine synthase subunit PurQ / glutaminase: J114_04215.
  L-Proline <=> (S)-1-Pyrroline-5-carboxylate. L-Proline + NAD+ <=> (S)-1-Pyrroline-5-carboxylate + NADH + H+ (R01248, EC 1.5.1.2). Catalysed by pyrroline-5-carboxylate reductase: J114_02665.
  L-Proline <=> (S)-1-Pyrroline-5-carboxylate. L-Proline + NADP+ <=> (S)-1-Pyrroline-5-carboxylate + NADPH + H+ (R01251, EC 1.5.1.2). Catalysed by pyrroline-5-carboxylate reductase: J114_02665.
  L-Proline <=> (S)-1-Pyrroline-5-carboxylate. L-Proline + Quinone <=> (S)-1-Pyrroline-5-carboxylate + Hydroquinone (R01253, EC 1.5.5.2). Catalysed by proline dehydrogenase: J114_06415.
  ATP + Glycerol <=> ADP + sn-Glycerol 3-phosphate (R00847, EC 2.7.1.30). Catalysed by glycerol kinase: glpK (J114_19740).
  Links sn-Glycerol 3-phosphate and Glycerol. sn-Glycerol 3-phosphate + H2O <=> Glycerol + Orthophosphate (R00841, EC 3.1.3.21). Catalysed by glycerol-1-phosphatase: J114_09040.
  Links 1-Acylglycerol and Glycerol. 1-Acylglycerol + H2O <=> Glycerol + Fatty acid (R01351, EC 3.1.1.23). Catalysed by acylglycerol lipase: J114_01010.
  Links D-Glyceraldehyde and D-Glycerate. D-Glyceraldehyde + NAD+ + H2O <=> D-Glycerate + NADH + H+ (R01752, EC 1.2.1.3). Catalysed by aldehyde dehydrogenase (NAD+): J114_00810, J114_01225, J114_04100.
  Links Triacylglycerol and 1,2-Diacyl-sn-glycerol. Triacylglycerol + H2O <=> 1,2-Diacyl-sn-glycerol + Fatty acid (R02250, EC 3.1.1.3). Catalysed by triacylglycerol lipase: J114_16570.
  Phosphatidate <=> CDP-diacylglycerol. CDP-diacylglycerol + H2O <=> CMP + Phosphatidate (R01797, EC 3.6.1.26). Catalysed by CDP-diacylglycerol pyrophosphatase: J114_12245.
  CDP-diacylglycerol <=> Phosphatidylserine. CDP-diacylglycerol + L-Serine <=> CMP + Phosphatidylserine (R01800, EC 2.7.8.8). Catalysed by CDP-diacylglycerol---serine O-phosphatidyltransferase: J114_02315.
  Phosphatidylserine <=> Phosphatidylethanolamine. Phosphatidylserine <=> Phosphatidylethanolamine + CO2 (R02055, EC 4.1.1.65). Catalysed by phosphatidylserine decarboxylase: J114_02320.
  Phosphatidate <=> CDP-diacylglycerol. CTP + Phosphatidate <=> Diphosphate + CDP-diacylglycerol (R01799, EC 2.7.7.41). Catalysed by phosphatidate cytidylyltransferase: J114_15370.
  Phosphatidate <=> 1-Acyl-sn-glycerol 3-phosphate. Phosphatidate + CoA <=> 1-Acyl-sn-glycerol 3-phosphate + Acyl-CoA (R02241, EC 2.3.1.51). Catalysed by 1-acyl-sn-glycerol-3-phosphate acyltransferase: J114_11685.
  Phosphatidylcholine <=> 1,2-Diacyl-sn-glycerol. Phosphatidylcholine + H2O <=> 1,2-Diacyl-sn-glycerol + Choline phosphate (R01312, EC 3.1.4.3). Catalysed by phospholipase C: J114_12590, J114_12595, J114_12600.
  1,2-Diacyl-sn-glycerol <=> Phosphatidate. ATP + 1,2-Diacyl-sn-glycerol <=> ADP + Phosphatidate (R02240, EC 2.7.1.107). Catalysed by diacylglycerol kinase (ATP): J114_12080.
  Links Triacylglycerol and 1,2-Diacyl-sn-glycerol. Triacylglycerol + CoA <=> 1,2-Diacyl-sn-glycerol + Acyl-CoA (R02251, EC 2.3.1.20). Catalysed by wax synthase / diacylglycerol O-acyltransferase: J114_04775, J114_07645, J114_09410, J114_12230, J114_13280, J114_16515, J114_16520, J114_16750, J114_18075, J114_18615, J114_19955, J114_19980; diacylglycerol O-acyltransferase / trehalose O-mycolyltransferase / mycolyltransferase Ag85: J114_00710, J114_10050, J114_20320.
  Phosphatidylethanolamine <=> 1,2-Diacyl-sn-glycerol. Phosphatidylethanolamine + H2O <=> 1,2-Diacyl-sn-glycerol + Ethanolamine phosphate (R02052, EC 3.1.4.3). Catalysed by phospholipase C: J114_12590, J114_12595, J114_12600.
  ADP <=> ATP. ATP + NDP <=> ADP + Nucleoside triphosphate (R00331, EC 2.7.4.6). Catalysed by nucleoside-diphosphate kinase: ndk (J114_13110).
  L-Ornithine <=> L-Glutamate 5-semialdehyde. L-Ornithine + 2-Oxoglutarate <=> L-Glutamate 5-semialdehyde + L-Glutamate (R00667, EC 2.6.1.13). Catalysed by ornithine--oxo-acid transaminase: J114_12440.
  L-Glutamate 5-semialdehyde <=> L-Glutamyl 5-phosphate. L-Glutamate 5-semialdehyde + Orthophosphate + NADP+ <=> L-Glutamyl 5-phosphate + NADPH + H+ (R03313, EC 1.2.1.41). Catalysed by glutamate-5-semialdehyde dehydrogenase: proA (J114_13005).
  N-Acetyl-L-glutamate 5-semialdehyde <=> N-Acetyl-L-glutamate 5-phosphate. N-Acetyl-L-glutamate 5-semialdehyde + Orthophosphate + NADP+ <=> N-Acetyl-L-glutamate 5-phosphate + NADPH + H+ (R03443, EC 1.2.1.38). Catalysed by N-acetyl-gamma-glutamyl-phosphate reductase: argC (J114_08830).
  S-Adenosylmethioninamine + Putrescine <=> Spermidine. S-Adenosylmethioninamine + Putrescine <=> 5'-Methylthioadenosine + Spermidine (R01920, EC 2.5.1.16). Catalysed by spermidine synthase: J114_13910.
  sn-Glycerol 3-phosphate <=> Glycerone phosphate. sn-Glycerol 3-phosphate + NAD+ <=> Glycerone phosphate + NADH + H+ (R00842, EC 1.1.1.94). Catalysed by glycerol-3-phosphate dehydrogenase (NAD(P)+): J114_03015, gpsA (J114_15930).
